Integrated stress response (ISR) signaling pathway - Pseudomonas aeruginosa PA1
KEGG pathway paep04156
Organism: Pseudomonas aeruginosa PA1 (Prokaryotes > Bacteria > other Gammaproteobacteria > Pseudomonas)
Genes are placed on KEGG's reference pathway by orthology. The organism may not use every step.
Class: Cellular Processes > Cell growth and death

Genes:
- PA1S_18035: heat-shock protein Hsp90 [K04079]
- PA1S_20610: histidine kinase [K04079]
- PA1S_02910: tRNA-Met [K14230]
- PA1S_21810: tRNA-Met [K14230]
- PA1S_25330: tRNA-Met [K14230]
- PA1S_25735: tRNA-Met [K14230]
- dnaK (PA1S_25815): molecular chaperone DnaK [K04043]
- groEL (PA1S_23825): molecular chaperone GroEL [K04077; EC 5.6.1.7]
